ecModel_batch (SysBioChalmers/EnzymeConstrained_humanModels): Serotonin and melatonin biosynthesis
Organism: Homo sapiens
22 reactions and 15 genes.

1. (No1)
   O2 [cytosol] + tetrahydrobiopterin [cytosol] + tryptophan [cytosol] + 4.1275e-05 prot_P17752 [extracellular] → 4alpha-hydroxytetrahydrobiopterin [cytosol] + 5-hydroxy-L-tryptophan [cytosol]
   Genes: TPH1

2. (arm)
   H2O + O2 + serotonin → pmet_HMR_4558  (cytosol)
   Genes: MAOB or MAOA

3. (No1)
   1.4934e-05 prot_P27338 [extracellular] + pmet_HMR_4558 [cytosol] → 5-hydroxyindoleacetaldehyde [cytosol] + H+ [cytosol] + H2O2 [cytosol] + NH3 [cytosol]
   Genes: MAOB

4. (arm)
   5-hydroxyindoleacetaldehyde + H2O + NAD+ → pmet_HMR_4559  (cytosol)
   Genes: ALDH3A2 or ALDH2 or ALDH1B1 or ALDH9A1 or ALDH7A1

5. (No1)
   7.9365e-05 prot_P51648 [extracellular] + pmet_HMR_4559 [cytosol] → 5-hydroxyindoleacetate [cytosol] + 2 H+ [cytosol] + NADH [cytosol]
   Genes: ALDH3A2

6. (No2)
   7.9365e-05 prot_P05091 [extracellular] + pmet_HMR_4559 [cytosol] → 5-hydroxyindoleacetate [cytosol] + 2 H+ [cytosol] + NADH [cytosol]
   Genes: ALDH2

7. (No3)
   7.9365e-05 prot_P30837 [extracellular] + pmet_HMR_4559 [cytosol] → 5-hydroxyindoleacetate [cytosol] + 2 H+ [cytosol] + NADH [cytosol]
   Genes: ALDH1B1

8. (No4)
   7.9365e-05 prot_P49189 [extracellular] + pmet_HMR_4559 [cytosol] → 5-hydroxyindoleacetate [cytosol] + 2 H+ [cytosol] + NADH [cytosol]
   Genes: ALDH9A1

9. (No5)
   7.9365e-05 prot_P49419 [extracellular] + pmet_HMR_4559 [cytosol] → 5-hydroxyindoleacetate [cytosol] + 2 H+ [cytosol] + NADH [cytosol]
   Genes: ALDH7A1

10. (No1)
   5-hydroxyindoleacetaldehyde [cytosol] + H2O [cytosol] + O2 [cytosol] + 9.2593e-06 prot_Q06278 [extracellular] → 5-hydroxyindoleacetate [cytosol] + H+ [cytosol] + H2O2 [cytosol]
   Genes: AOX1

11. (No1)
   5-hydroxyindoleacetaldehyde [cytosol] + H+ [cytosol] + NADPH [cytosol] + 5.7774e-08 prot_P11766 [extracellular] → 5-hydroxytryptophol [cytosol] + NADP+ [cytosol]
   Genes: ADH5

12. (arm)
   5-hydroxytryptophol + SAM → pmet_HMR_4563  (cytosol)
   Genes: COMT or LRRC51 or TOMT

13. (No1)
   0.00028058 prot_P21964 [extracellular] + pmet_HMR_4563 [cytosol] → 5-methoxytryptophol [cytosol] + H+ [cytosol] + SAH [cytosol]
   Genes: COMT

14. (No2)
   0.00028058 prot_Q8WZ04 [extracellular] + pmet_HMR_4563 [cytosol] → 5-methoxytryptophol [cytosol] + H+ [cytosol] + SAH [cytosol]
   Genes: LRRC51

15. (reversible) (No1)
   5-hydroxytryptophol [cytosol] + NADP+ [cytosol] + 9.812e-07 prot_P11766 [extracellular] → 5-hydroxyindoleacetaldehyde [cytosol] + H+ [cytosol] + NADPH [cytosol]
   Genes: ADH5

16. (No2)
   1.4934e-05 prot_P21397 [extracellular] + pmet_HMR_4558 [cytosol] → 5-hydroxyindoleacetaldehyde [cytosol] + H+ [cytosol] + H2O2 [cytosol] + NH3 [cytosol]
   Genes: MAOA

17. (arm)
   6-hydroxymelatonin + H+ → pmet_HMR_4548  (cytosol)
   Genes: CYP1B1 or CYP1A1

18. (No1)
   2.2694e-06 prot_Q16678 [extracellular] + pmet_HMR_4548 [cytosol] → hydroxide [cytosol] + melatonin [cytosol]
   Genes: CYP1B1

19. (reversible) (arm)
   hydroxide + melatonin → pmet_HMR_4548_REV  (cytosol)
   Genes: CYP1B1 or CYP1A1

20. (reversible) (No1)
   2.2694e-06 prot_Q16678 [extracellular] + pmet_HMR_4548_REV [cytosol] → 6-hydroxymelatonin [cytosol] + H+ [cytosol]
   Genes: CYP1B1

21. (reversible) (No2)
   2.2694e-06 prot_P04798 [extracellular] + pmet_HMR_4548_REV [cytosol] → 6-hydroxymelatonin [cytosol] + H+ [cytosol]
   Genes: CYP1A1

22. (No2)
   2.2694e-06 prot_P04798 [extracellular] + pmet_HMR_4548 [cytosol] → hydroxide [cytosol] + melatonin [cytosol]
   Genes: CYP1A1